A KEGG organism pathway
Organism: Sinorhizobium meliloti SM11 (Prokaryotes > Bacteria > Alphaproteobacteria > Sinorhizobium)
Projected from a reference pathway through KEGG orthologs, so not all of it need apply to this organism.

Reactions
  L-Asparaginyl-tRNA(Asn) => L-Aspartyl-tRNA(Asn). L-Asparaginyl-tRNA(Asn) + L-Glutamate + Orthophosphate + ADP <=> L-Aspartyl-tRNA(Asn) + L-Glutamine + ATP + H2O (R04212, EC 6.3.5.6). Catalysed by aspartyl-tRNA(Asn)/glutamyl-tRNA(Gln) amidotransferase subunit A: SM11_chr3274, SM11_chr3679, SM11_pC1201; aspartyl-tRNA(Asn)/glutamyl-tRNA(Gln) amidotransferase subunit B: gatB (SM11_chr2260); aspartyl-tRNA(Asn)/glutamyl-tRNA(Gln) amidotransferase subunit C: gatC (SM11_chr2263).
  Glutaminyl-tRNA => L-Glutamyl-tRNA(Gln). Glutaminyl-tRNA + L-Glutamate + Orthophosphate + ADP <=> L-Glutamyl-tRNA(Gln) + L-Glutamine + ATP + H2O (R03905, EC 6.3.5.7). Catalysed by aspartyl-tRNA(Asn)/glutamyl-tRNA(Gln) amidotransferase subunit A: SM11_chr3274, SM11_chr3679, SM11_pC1201; aspartyl-tRNA(Asn)/glutamyl-tRNA(Gln) amidotransferase subunit B: gatB; aspartyl-tRNA(Asn)/glutamyl-tRNA(Gln) amidotransferase subunit C: gatC.
  L-Glutamate => L-Glutamyl-tRNA(Glu). tRNA(Glu) + L-Glutamate + ATP <=> L-Glutamyl-tRNA(Glu) + Diphosphate + AMP (R05578, EC 6.1.1.17). Catalysed by glutamyl-tRNA synthetase: gltX (SM11_chr3075).

Other genes on the map
  SM11_chr1949: tRNA-Ala [K14218]
  SM11_chr2763: tRNA-Ala [K14218]
  SM11_chr3145: tRNA-Ala [K14218]
  SM11_chr3538: tRNA-Ala [K14218]
  SM11_chr3727: tRNA-Ala [K14218]
  SM11_chr0084: tRNA-Arg [K14219]
  SM11_chr1689: tRNA-Arg [K14219]
  SM11_chr3160: tRNA-Arg [K14219]
  SM11_pD0399: tRNA-Arg [K14219]
  SM11_chr1942: tRNA-Asn [K14220]
  SM11_chr2312: tRNA-Asp [K14221]
  SM11_chr2313: tRNA-Asp [K14221]
  SM11_chr1946: tRNA-Cys [K14222]
  SM11_chr0408: tRNA-Gln [K14223]
  SM11_chr0594: tRNA-Gln [K14223]
  SM11_chr1679: tRNA-Glu [K14224]
  SM11_chr1680: tRNA-Glu [K14224]
  SM11_chr1681: tRNA-Glu [K14224]
  SM11_chr1682: tRNA-Glu [K14224]
  SM11_chr0150: tRNA-Gly [K14225]
  SM11_chr2235: tRNA-Gly [K14225]
  SM11_chr3308: tRNA-Gly [K14225]
  SM11_chr0370: tRNA-His [K14226]
  SM11_chr2764: tRNA-Ile [K14227]
  SM11_chr3146: tRNA-Ile [K14227]
  SM11_chr3537: tRNA-Ile [K14227]
  SM11_chr1861: tRNA-Leu [K14228]
  SM11_chr2021: tRNA-Leu [K14228]
  SM11_chr2175: tRNA-Leu [K14228]
  SM11_chr2794: tRNA-Leu [K14228]
  SM11_chr3735: tRNA-Leu [K14228]
  SM11_chr1283: tRNA-Lys [K14229]
  SM11_chr1732: tRNA-Lys [K14229]
  SM11_chr0875: tRNA-Met [K14230]
  SM11_chr2760: tRNA-Met [K14230]
  SM11_chr2875: tRNA-Met [K14230]
  SM11_chr3142: tRNA-Met [K14230]
  SM11_chr3541: tRNA-Met [K14230]
  SM11_chr0226: tRNA-Phe [K14231]
  SM11_chr0598: tRNA-Pro [K14232]
  SM11_chr1687: tRNA-Pro [K14232]
  SM11_chr2437: tRNA-Pro [K14232]
  SM11_chr0714: tRNA-Ser [K14233]
  SM11_chr1952: tRNA-Ser [K14233]
  SM11_chr3278: tRNA-Ser [K14233]
  SM11_chr3685: tRNA-Ser [K14233]
  SM11_chr0131: tRNA-Thr [K14234]
  SM11_chr0216: tRNA-Thr [K14234]
  SM11_chr2242: tRNA-Thr [K14234]
  SM11_chr2231: tRNA-Trp [K14235]
  SM11_chr2236: tRNA-Tyr [K14236]
  SM11_chr2314: tRNA-Val [K14237]
  SM11_chr2993: tRNA-Val [K14237]
  SM11_pC1744: tRNA-Sec [K14238]
  gatA (SM11_chr2262): aspartyl/glutamyl-tRNA amidotransferase subunit

The pathway described above: Aminoacyl-tRNA biosynthesis - Sinorhizobium meliloti SM11
KEGG pathway smx00970
Class: Genetic Information Processing > Translation
